A KEGG organism pathway
Organism: Streptomyces sp. SCPE 10
The steps and any description are KEGG's general ones. This genome's genes are matched to them by orthology.
Only part of this genome's gene assignments is listed here.

Reactions:
- 2-Oxoadipate => Glutaryl-CoA. 2-Oxoadipate + CoA + NAD+ <=> Glutaryl-CoA + CO2 + NADH + H+ (R01933, EC 1.2.1.-). Catalysed by dihydrolipoyl dehydrogenase: lpdA (ACSP97_10855), lpdA (ACSP97_27905).

The pathway described above: Tryptophan metabolism - Streptomyces sp. SCPE 10
KEGG pathway stsc00380
Class: Metabolism > Amino acid metabolism
